# Cardiolipin Biosynthesis CL(22:5(4Z,7Z,10Z,13Z,16Z)/18:0/16:0/22:6(4Z,7Z,10Z,13Z,16Z,19Z)) (SMP0238898)

Organism: Homo sapiens
Category: Metabolite Pathway / Metabolic

## Description
Cardiolipin (CL) is an important component of the inner mitochondrial membrane where it constitutes about 20% of the total lipid composition. It is essential for the optimal function of numerous enzymes that are involved in mitochondrial energy metabolism (Wikipedia). Cardiolipin biosynthesis occurs mainly in the mitochondria, but there also exists an alternative synthesis route for CDP-diacylglycerol that takes place in the endoplasmic reticulum. This second route may supplement this pathway. All membrane-localized enzymes are coloured dark green in the image. First, dihydroxyacetone phosphate (or glycerone phosphate) from glycolysis is used by the cytosolic enzyme glycerol-3-phosphate dehydrogenase [NAD(+)] to synthesize sn-glycerol 3-phosphate. Second, the mitochondrial outer membrane enzyme glycerol-3-phosphate acyltransferase esterifies an acyl-group to the sn-1 position of sn-glycerol 3-phosphate to form 1-acyl-sn-glycerol 3-phosphate (lysophosphatidic acid or LPA). Third, the enzyme 1-acyl-sn-glycerol-3-phosphate acyltransferase converts LPA into phosphatidic acid (PA or 1,2-diacyl-sn-glycerol 3-phosphate) by esterifying an acyl-group to the sn-2 position of the glycerol backbone. PA is then transferred to the inner mitochondrial membrane to continue cardiolipin synthesis. Fourth, magnesium-dependent phosphatidate cytidylyltransferase catalyzes the conversion of PA into CDP-diacylglycerol. Fifth, CDP-diacylglycerol--glycerol-3-phosphate 3-phosphatidyltransferase synthesizes phosphatidylglycerophosphate (PGP). Sixth, phosphatidylglycerophosphatase and protein-tyrosine phosphatase dephosphorylates PGP to form phosphatidylglycerol (PG). Last, cardiolipin synthase catalyzes the synthesis of cardiolipin by transferring a phosphatidyl group from a second CDP-diacylglycerol to PG. It requires a divalent metal cation cofactor.

## Reactions among these elements
1. Dihydroxyacetone phosphate + NADH => Glycerol 3-phosphate + NAD; enzyme: Glycerol-3-phosphate dehydrogenase [NAD(+)], cytoplasmic (GPD1)
2. Osbondoyl-CoA + Glycerol 3-phosphate => Coenzyme A + LysoPA(22:5(4Z,7Z,10Z,13Z,16Z)/0:0); enzyme: Glycerol-3-phosphate acyltransferase (GPAM)
3. LysoPA(22:5(4Z,7Z,10Z,13Z,16Z)/0:0) + Stearoyl-CoA => PA(22:5(4Z,7Z,10Z,13Z,16Z)/18:0) + Coenzyme A; enzyme: 1-Acyl-sn-glycerol-3-phosphate acyltransferase epsilon (AGPAT5)
4. Cytidine triphosphate + PA(22:5(4Z,7Z,10Z,13Z,16Z)/18:0) => Pyrophosphate + CDP-DG(22:5(4Z,7Z,10Z,13Z,16Z)/18:0); enzyme: Phosphatidate cytidylyltransferase 2 (CDS2)
5. CDP-DG(22:5(4Z,7Z,10Z,13Z,16Z)/18:0) + Glycerol 3-phosphate => PGP(22:5(4Z,7Z,10Z,13Z,16Z)/18:0) + Cytidine monophosphate; enzyme: CDP-diacylglycerol--glycerol-3-phosphate 3-phosphatidyltransferase, mitochondrial (PGS1)

## Proteins
Glycerol-3-phosphate dehydrogenase [NAD(+)], cytoplasmic (GPD1, P21695); 1-Acyl-sn-glycerol-3-phosphate acyltransferase epsilon (AGPAT5, Q9NUQ2); Phosphatidate cytidylyltransferase 2 (CDS2, O95674); CDP-diacylglycerol--glycerol-3-phosphate 3-phosphatidyltransferase, mitochondrial (PGS1, Q32NB8); Phosphatidylglycerophosphatase and protein-tyrosine phosphatase 1 (PTPMT1, Q8WUK0); Cardiolipin synthase (CRLS1, Q9UJA2); Glycerol-3-phosphate acyltransferase

## Genes in the diagram
GPAM

## Metabolites
CDP-DG(16:0/22:6(4Z,7Z,10Z,13Z,16Z,19Z)); CDP-DG(22:5(4Z,7Z,10Z,13Z,16Z)/18:0); Coenzyme A; Cytidine monophosphate; Cytidine triphosphate; Dihydroxyacetone phosphate; Glycerol 3-phosphate; Hydrogen Ion; LysoPA(22:5(4Z,7Z,10Z,13Z,16Z)/0:0); NAD; NADH; Osbondoyl-CoA; PA(22:5(4Z,7Z,10Z,13Z,16Z)/18:0); PG(16:0/16:0); PGP(22:5(4Z,7Z,10Z,13Z,16Z)/18:0); Phosphate; Pyrophosphate; Stearoyl-CoA; Water

## References
PMID 16678169, PMID 21173190, PMID 22409430, PMID 16460752, PMID 24549054, PMID 7772607, PMID 14702039, PMID 17974005